Citrate cycle (TCA cycle) - Salmonella enterica subsp. enterica serovar Bovismorbificans
KEGG pathway senb00020
Organism: Salmonella enterica subsp. enterica serovar Bovismorbificans (Prokaryotes > Bacteria > Enterobacteria > Salmonella)
Derived from the reference map by orthology, which does not show that the pathway is active here.
Class: Metabolism > Carbohydrate metabolism

The citrate cycle (TCA cycle, Krebs cycle) is an important aerobic pathway for the final steps of the oxidation of carbohydrates and fatty acids. The cycle starts with acetyl-CoA, the activated form of acetate, derived from glycolysis and pyruvate oxidation for carbohydrates and from beta oxidation of fatty acids. The two-carbon acetyl group in acetyl-CoA is transferred to the four-carbon compound of oxaloacetate to form the six-carbon compound of citrate. In a series of reactions two carbons in citrate are oxidized to CO2 and the reaction pathway supplies NADH for use in the oxidative phosphorylation and other metabolic processes. The pathway also supplies important precursor metabolites including 2-oxoglutarate. At the end of the cycle the remaining four-carbon part is transformed back to oxaloacetate. According to the genome sequence data, many organisms seem to lack genes for the full cycle, but contain genes for specific segments.

Citrate cycle (TCA cycle, Krebs cycle) (module M00009, complete in this genome):
Step 1: Acetyl-CoA + Oxaloacetate <=> Citrate. Citrate + CoA <=> Acetyl-CoA + H2O + Oxaloacetate (R00351, EC 2.3.3.1, 2.3.3.5). Catalysed by citrate synthase: gltA (BN855_7050); 2-methylcitrate synthase: prpC (BN855_3610).
Step 2: Citrate <=> Isocitrate. Citrate <=> cis-Aconitate + H2O (R01325, EC 4.2.1.3). Catalysed by aconitate hydratase 2 / 2-methylisocitrate dehydratase: acnB (BN855_1690); aconitate hydratase A / 2-methylisocitrate dehydratase: acnA (BN855_17640). Then: Isocitrate <=> cis-Aconitate + H2O (R01900, EC 4.2.1.3). Catalysed by aconitate hydratase 2 / 2-methylisocitrate dehydratase: acnB; aconitate hydratase A / 2-methylisocitrate dehydratase: acnA. Alternatively: Citrate <=> Isocitrate (R01324, EC 4.2.1.3). Catalysed by aconitate hydratase 2 / 2-methylisocitrate dehydratase: acnB; aconitate hydratase A / 2-methylisocitrate dehydratase: acnA.
Step 3: Isocitrate => 2-Oxoglutarate. Isocitrate + NADP+ <=> Oxalosuccinate + NADPH + H+ (R01899, EC 1.1.1.42). Catalysed by isocitrate dehydrogenase: BN855_12640. Then: Oxalosuccinate <=> 2-Oxoglutarate + CO2 (R00268, EC 1.1.1.42). Catalysed by isocitrate dehydrogenase: BN855_12640. Alternatively: Isocitrate + NADP+ <=> 2-Oxoglutarate + CO2 + NADPH + H+ (R00267, EC 1.1.1.42). Catalysed by isocitrate dehydrogenase: BN855_12640.
Step 4: 2-Oxoglutarate + Enzyme N6-(lipoyl)lysine => [Dihydrolipoyllysine-residue succinyltransferase] S-succinyldihydrolipoyllysine. 2-Oxoglutarate + Thiamin diphosphate <=> 3-Carboxy-1-hydroxypropyl-ThPP + CO2 (R00621, EC 1.2.4.2). Catalysed by 2-oxoglutarate dehydrogenase E1 component: BN855_7110. Then: 3-Carboxy-1-hydroxypropyl-ThPP + Enzyme N6-(lipoyl)lysine <=> [Dihydrolipoyllysine-residue succinyltransferase] S-succinyldihydrolipoyllysine + Thiamin diphosphate (R03316, EC 1.2.4.2). Catalysed by 2-oxoglutarate dehydrogenase E1 component: BN855_7110. Alternatively: 2-Oxoglutarate + Enzyme N6-(lipoyl)lysine <=> [Dihydrolipoyllysine-residue succinyltransferase] S-succinyldihydrolipoyllysine + CO2 (R01700, EC 1.2.4.2). Catalysed by 2-oxoglutarate dehydrogenase E1 component: BN855_7110.
Step 5: [Dihydrolipoyllysine-residue succinyltransferase] S-succinyldihydrolipoyllysine <=> Succinyl-CoA + Enzyme N6-(dihydrolipoyl)lysine. Succinyl-CoA + Enzyme N6-(dihydrolipoyl)lysine <=> CoA + [Dihydrolipoyllysine-residue succinyltransferase] S-succinyldihydrolipoyllysine (R02570, EC 2.3.1.61). Catalysed by 2-oxoglutarate dehydrogenase E2 component (dihydrolipoamide succinyltransferase): sucB (BN855_7120).
Step 6: Enzyme N6-(dihydrolipoyl)lysine <=> Enzyme N6-(lipoyl)lysine. Enzyme N6-(dihydrolipoyl)lysine + NAD+ <=> Enzyme N6-(lipoyl)lysine + NADH + H+ (R07618, EC 1.8.1.4). Catalysed by dihydrolipoyl dehydrogenase: lpdA (BN855_1640).
Step 7: Succinyl-CoA <=> Succinate. ATP + Succinate + CoA <=> ADP + Orthophosphate + Succinyl-CoA (R00405, EC 6.2.1.5). Catalysed by succinyl-CoA synthetase alpha subunit: BN855_7140; succinyl-CoA synthetase beta subunit: sucC (BN855_7130).
Step 8: Succinate <=> Fumarate. Quinone + Succinate <=> Hydroquinone + Fumarate (R02164, EC 1.3.5.1). Catalysed by succinate dehydrogenase flavoprotein subunit: sdhA (BN855_7090); succinate dehydrogenase iron-sulfur subunit: sdhB (BN855_7100); succinate dehydrogenase cytochrome b subunit: sdhC (BN855_7070); succinate dehydrogenase membrane anchor subunit: sdhD (BN855_7080); succinate dehydrogenase flavoprotein subunit: frdA (BN855_44180); succinate dehydrogenase iron-sulfur subunit: frdB (BN855_44170); succinate dehydrogenase subunit C: frdC (BN855_44160); succinate dehydrogenase subunit D: BN855_44150.
Step 9: Fumarate <=> (S)-Malate. (S)-Malate <=> Fumarate + H2O (R01082, EC 4.2.1.2). Catalysed by fumarate hydratase D: ydhZ (BN855_14260); fumarate hydratase, class I: BN855_15050, BN855_43750; fumarate hydratase subunit alpha: BN855_7340; fumarate hydratase subunit beta: BN855_7330; fumarate hydratase, class II: BN855_15060.
Step 10: (S)-Malate <=> Oxaloacetate. (S)-Malate + NAD+ <=> Oxaloacetate + NADH + H+ (R00342, EC 1.1.1.37). Catalysed by malate dehydrogenase: mdh (BN855_34360).

Pyruvate oxidation, pyruvate => acetyl-CoA (module M00307, complete in this genome):
Step 1: Pyruvate + Thiamin diphosphate => 2-(alpha-Hydroxyethyl)thiamine diphosphate. Pyruvate + Thiamin diphosphate <=> 2-(alpha-Hydroxyethyl)thiamine diphosphate + CO2 (R00014, EC 1.2.4.1). Catalysed by pyruvate dehydrogenase E1 component: aceE (BN855_1620).
Step 2: 2-(alpha-Hydroxyethyl)thiamine diphosphate + Enzyme N6-(lipoyl)lysine <=> [Dihydrolipoyllysine-residue acetyltransferase] S-acetyldihydrolipoyllysine + Thiamin diphosphate (R03270, EC 1.2.4.1). Catalysed by pyruvate dehydrogenase E1 component: aceE.
Step 3: [Dihydrolipoyllysine-residue acetyltransferase] S-acetyldihydrolipoyllysine <=> Acetyl-CoA + Enzyme N6-(dihydrolipoyl)lysine. Acetyl-CoA + Enzyme N6-(dihydrolipoyl)lysine <=> CoA + [Dihydrolipoyllysine-residue acetyltransferase] S-acetyldihydrolipoyllysine (R02569, EC 2.3.1.12). Catalysed by pyruvate dehydrogenase E2 component (dihydrolipoyllysine-residue acetyltransferase): aceF (BN855_1630).
* Alternative to steps 1-3: Pyruvate => Acetyl-CoA. Pyruvate + CoA + NAD+ <=> Acetyl-CoA + CO2 + NADH + H+ (R00209, EC 1.2.1.104). Catalysed by pyruvate dehydrogenase E1 component: aceE; dihydrolipoyl dehydrogenase: lpdA; pyruvate dehydrogenase E2 component (dihydrolipoyllysine-residue acetyltransferase): aceF. Alternatively: 2 Reduced ferredoxin + Acetyl-CoA + CO2 + 2 H+ <=> 2 Oxidized ferredoxin + Pyruvate + CoA (R01196, EC 1.2.7.1). Catalysed by pyruvate-ferredoxin/flavodoxin oxidoreductase: nifJ (BN855_16980). Alternatively: Pyruvate + CoA + Oxidized flavodoxin <=> Acetyl-CoA + CO2 + Reduced flavodoxin (R10866, EC 1.2.8.1). Catalysed by pyruvate-ferredoxin/flavodoxin oxidoreductase: nifJ.
Step 4: Enzyme N6-(dihydrolipoyl)lysine <=> Enzyme N6-(lipoyl)lysine. Reaction R07618 (lpdA), as in step 6 of module M00009.

Further reactions:
* Oxaloacetate => Phosphoenolpyruvate. ATP + Oxaloacetate <=> ADP + Phosphoenolpyruvate + CO2 (R00341, EC 4.1.1.49). Catalysed by phosphoenolpyruvate carboxykinase (ATP): pckA (BN855_35790).

Modules complete in this genome:
* Citrate cycle, first carbon oxidation, oxaloacetate => 2-oxoglutarate (M00010)
* Citrate cycle, second carbon oxidation, 2-oxoglutarate => oxaloacetate (M00011)
* Gluconeogenesis, oxaloacetate => fructose-6P (M00003)
* Citrate cycle (TCA cycle, Krebs cycle) (M00009)
* Pyruvate oxidation, pyruvate => acetyl-CoA (M00307)
* Methylcitrate cycle (M00982)
